TCA cycle VIII (Chlamydia) in an organism or community that the file does not name
Subsystem of output_orthofinder_from_IAI1 (PaulineGHG/aucomana), a genome-scale metabolic model of an organism or community that the file does not name. It holds 6 reactions and 14 genes.

- 2-oxoglutarate + CoA + NAD+ => succinyl-CoA + CO2 + NADH in the cytosol. 2-oxoglutarate dehydrogenase complex, encoded by (CP000802_1_0771) or (CP000802_1_0772).
- succinate + CoA + ATP <=> succinyl-CoA + ADP + phosphate in the cytosol. succinyl-CoA synthetase, encoded by (CP000802_1_0773) or (CP000802_1_0774).
- L-aspartate + 2-oxoglutarate <=> oxaloacetate + L-glutamate in the cytosol. aspartate aminotransferase, PLP-dependent, encoded by CP000802_1_1032.
- (S)-malate + NAD+ <=> oxaloacetate + NADH + H+ in the cytosol. malate dehydrogenase, (decarboxylating, NAD-requiring) (malic enzyme), encoded by (CP000802_1_3427) or (CP000802_1_1557).
- (S)-malate <=> H2O + fumarate in the cytosol. anaerobic class I fumarate hydratase (fumarase B), encoded by (CP000802_1_1679) or (CP000802_1_1678) or (CP000802_1_4362).
- an electron-transfer quinone + succinate <=> an electron-transfer quinol + fumarate in the cytosol. fumarate reductase (anaerobic), encoded by (CP000802_1_4397) or (CP000802_1_0770) or (CP000802_1_4396) or (CP000802_1_0769).